# Cardiolipin Biosynthesis CL(i-15:0/18:2(9Z,11Z)/i-21:0/22:0) (SMP0242459)

Organism: Homo sapiens
Category: Metabolite Pathway / Metabolic

## Reactions among these elements
1. Dihydroxyacetone phosphate + NADH => Glycerol 3-phosphate + NAD; enzyme: Glycerol-3-phosphate dehydrogenase [NAD(+)], cytoplasmic (GPD1)
2. Isopentadecanoyl-CoA + Glycerol 3-phosphate => Coenzyme A + LysoPA(i-15:0/0:0); enzyme: Glycerol-3-phosphate acyltransferase

## Proteins
Glycerol-3-phosphate dehydrogenase [NAD(+)], cytoplasmic (GPD1, P21695); 1-Acyl-sn-glycerol-3-phosphate acyltransferase epsilon (AGPAT5, Q9NUQ2); Phosphatidate cytidylyltransferase 2 (CDS2, O95674); CDP-diacylglycerol--glycerol-3-phosphate 3-phosphatidyltransferase, mitochondrial (PGS1, Q32NB8); Phosphatidylglycerophosphatase and protein-tyrosine phosphatase 1 (PTPMT1, Q8WUK0); Cardiolipin synthase (CRLS1, Q9UJA2); Glycerol-3-phosphate acyltransferase

## Genes in the diagram
GPAM

## Metabolites
(9Z,11Z)-Octadecadienoyl-CoA; CDP-DG(i-15:0/18:2(9Z,11Z)); Coenzyme A; Cytidine monophosphate; Cytidine triphosphate; Dihydroxyacetone phosphate; Glycerol 3-phosphate; Hydrogen Ion; Isopentadecanoyl-CoA; LysoPA(i-15:0/0:0); NAD; NADH; PG(16:0/16:0); Phosphate; Pyrophosphate; Water

## Description
Cardiolipin (CL) is an important component of the inner mitochondrial membrane where it constitutes about 20% of the total lipid composition. It is essential for the optimal function of numerous enzymes that are involved in mitochondrial energy metabolism (Wikipedia). Cardiolipin biosynthesis occurs mainly in the mitochondria, but there also exists an alternative synthesis route for CDP-diacylglycerol that takes place in the endoplasmic reticulum. This second route may supplement this pathway. All membrane-localized enzymes are coloured dark green in the image. First, dihydroxyacetone phosphate (or glycerone phosphate) from glycolysis is used by the cytosolic enzyme glycerol-3-phosphate dehydrogenase [NAD(+)] to synthesize sn-glycerol 3-phosphate. Second, the mitochondrial outer membrane enzyme glycerol-3-phosphate acyltransferase esterifies an acyl-group to the sn-1 position of sn-glycerol 3-phosphate to form 1-acyl-sn-glycerol 3-phosphate (lysophosphatidic acid or LPA). Third, the enzyme 1-acyl-sn-glycerol-3-phosphate acyltransferase converts LPA into phosphatidic acid (PA or 1,2-diacyl-sn-glycerol 3-phosphate) by esterifying an acyl-group to the sn-2 position of the glycerol backbone. PA is then transferred to the inner mitochondrial membrane to continue cardiolipin synthesis. Fourth, magnesium-dependent phosphatidate cytidylyltransferase catalyzes the conversion of PA into CDP-diacylglycerol. Fifth, CDP-diacylglycerol--glycerol-3-phosphate 3-phosphatidyltransferase synthesizes phosphatidylglycerophosphate (PGP). Sixth, phosphatidylglycerophosphatase and protein-tyrosine phosphatase dephosphorylates PGP to form phosphatidylglycerol (PG). Last, cardiolipin synthase catalyzes the synthesis of cardiolipin by transferring a phosphatidyl group from a second CDP-diacylglycerol to PG. It requires a divalent metal cation cofactor.

## References
PMID 16678169, PMID 21173190, PMID 22409430, PMID 18238778, PMID 16460752, PMID 24549054, PMID 7772607, PMID 14702039, PMID 17974005